Folate metabolism in Shewanella baltica
Subsystem of Shewanella_baltica_S14_bc11_testmultiplegenomes (TheMEMOLab/SalmonMicrobialGenomeAtlas_SMGA), a genome-scale metabolic model of Shewanella baltica. It holds 23 reactions and 28 genes.

1. 4-amino-4-deoxychorismate synthase (ADCS), EC 2.6.1.85
   chorismate + L-glutamine → 4-amino-4-deoxychorismate + L-glutamate  (cytosol)
   Genes: Shewanella_baltica_S14_bc11__testmultiplegenomes.RAST.CDS.601 or Shewanella_baltica_S14_bc11__testmultiplegenomes.RAST.CDS.2521

2. 4-aminobenzoate synthase (ADCL), EC 4.1.3.38
   4-amino-4-deoxychorismate → 4-Aminobenzoate + H+ + Pyruvate  (cytosol)
   Genes: Shewanella_baltica_S14_bc11__testmultiplegenomes.RAST.CDS.1983 or Shewanella_baltica_S14_bc11__testmultiplegenomes.RAST.CDS.2510

3. dihydropteroate synthase (DHPS)
   2-Amino-4-hydroxy-6-hydroxymethyl-7,8-dihydropteridine + 4-Aminobenzoate → Dihydropteroate + H2O  (cytosol)
   Genes: Shewanella_baltica_S14_bc11__testmultiplegenomes.RAST.CDS.1089 or (Shewanella_baltica_S14_bc11__testmultiplegenomes.RAST.CDS.3746 or Shewanella_baltica_S14_bc11__testmultiplegenomes.RAST.CDS.3356)

4. dihydrofolate synthase (DHFS), EC 6.3.2.12, 6.3.2.17
   ATP + Dihydropteroate + L-glutamate → ADP + 7,8-Dihydrofolate + H+ + phosphate  (cytosol)
   Genes: (Shewanella_baltica_S14_bc11__testmultiplegenomes.RAST.CDS.1618 or Shewanella_baltica_S14_bc11__testmultiplegenomes.RAST.CDS.1617) and (Shewanella_baltica_S14_bc11__testmultiplegenomes.RAST.CDS.1618 or Shewanella_baltica_S14_bc11__testmultiplegenomes.RAST.CDS.1617)

5. dihydrofolate reductase (DHFOR2)
   7,8-Dihydrofolate + NADP+ ⇌ Folate + NADPH  (cytosol)
   Genes: Shewanella_baltica_S14_bc11__testmultiplegenomes.RAST.CDS.683 or Shewanella_baltica_S14_bc11__testmultiplegenomes.RAST.CDS.3522

6. Dihydrofolate Reductase (DHFR), EC 1.5.1.3
   7,8-Dihydrofolate + H+ + NADPH ⇌ NADP+ + 5,6,7,8-Tetrahydrofolate  (cytosol)
   Genes: Shewanella_baltica_S14_bc11__testmultiplegenomes.RAST.CDS.683 or Shewanella_baltica_S14_bc11__testmultiplegenomes.RAST.CDS.3522

7. Formate-Tetrahydrofolate Ligase (FTHFL)
   ATP + Formate + 5,6,7,8-Tetrahydrofolate → 10-Formyltetrahydrofolate + ADP + phosphate  (cytosol)
   Genes: Shewanella_baltica_S14_bc11__testmultiplegenomes.RAST.CDS.553

8. Folylpolyglutamate Synthetase (10Fthf) (FPGS7)
   10-Formyltetrahydrofolate + ATP + 4 L-glutamate → 10-formyltetrahydrofolate-[Glu](5) + ADP + 3 H2O + H+ + phosphate  (cytosol)
   Genes: (Shewanella_baltica_S14_bc11__testmultiplegenomes.RAST.CDS.1618 or Shewanella_baltica_S14_bc11__testmultiplegenomes.RAST.CDS.1617) and (Shewanella_baltica_S14_bc11__testmultiplegenomes.RAST.CDS.1618 or Shewanella_baltica_S14_bc11__testmultiplegenomes.RAST.CDS.1617)

9. formyltetrahydrofolate deformylase (FTHFD), EC 3.5.1.10
   10-Formyltetrahydrofolate + H2O → Formate + H+ + 5,6,7,8-Tetrahydrofolate  (cytosol)
   Genes: Shewanella_baltica_S14_bc11__testmultiplegenomes.RAST.CDS.3076

10. rxn03005 (THFHL)
   N2-Formyl-N1-(5-phospho-D-ribosyl)glycinamide + 2 H+ + 5,6,7,8-Tetrahydrofolate ⇌ N1-(5-Phospho-D-ribosyl)glycinamide + H2O + 5,10-Methenyltetrahydrofolate  (cytosol)
   Genes: Shewanella_baltica_S14_bc11__testmultiplegenomes.RAST.CDS.2764

11. aminomethyltransferase (FOMETR)
   5-formyltetrahydrofolate(2-) + H+ ⇌ H2O + 5,10-Methenyltetrahydrofolate  (cytosol)
   Genes: Shewanella_baltica_S14_bc11__testmultiplegenomes.RAST.CDS.1166

12. Methenyltetrahydrofolate Cyclohydrolase (MTHFC), EC 1.5.1.15, 3.5.4.9
   H2O + 5,10-Methenyltetrahydrofolate ⇌ 10-Formyltetrahydrofolate + H+  (cytosol)
   Genes: Shewanella_baltica_S14_bc11__testmultiplegenomes.RAST.CDS.2912

13. Methylenetetrahydrofolate Dehydrogenase (NADP) (MTHFD), EC 1.5.1.5
   5,10-Methylenetetrahydrofolate + NADP+ ⇌ 5,10-Methenyltetrahydrofolate + NADPH  (cytosol)
   Genes: Shewanella_baltica_S14_bc11__testmultiplegenomes.RAST.CDS.2912

14. dihydropteroate synthase (FOLD3), EC 2.5.1.15
   2-Amino-4-hydroxy-6-hydroxymethyl-7,8-dihydropteridine diphosphate + 4-Aminobenzoate → Dihydropteroate + Diphosphate  (cytosol)
   Genes: Shewanella_baltica_S14_bc11__testmultiplegenomes.RAST.CDS.1089 or (Shewanella_baltica_S14_bc11__testmultiplegenomes.RAST.CDS.3746 or Shewanella_baltica_S14_bc11__testmultiplegenomes.RAST.CDS.3356)

15. alkaline phosphatase (Dihydroneopterin) (AKP1), EC 3.1.3.1
   7,8-dihydroneopterin 3-triphosphate(4-) + 3 H2O → Dihydroneopterin + 2 H+ + 3 phosphate  (cytosol)
   Genes: (Shewanella_baltica_S14_bc11__testmultiplegenomes.RAST.CDS.3940 or Shewanella_baltica_S14_bc11__testmultiplegenomes.RAST.CDS.3779 or Shewanella_baltica_S14_bc11__testmultiplegenomes.RAST.CDS.4372 or Shewanella_baltica_S14_bc11__testmultiplegenomes.RAST.CDS.3941 or Shewanella_baltica_S14_bc11__testmultiplegenomes.RAST.CDS.2421) or Shewanella_baltica_S14_bc11__testmultiplegenomes.RAST.CDS.735

16. dihydroneopterin aldolase (DHNPA)
   Dihydroneopterin → 2-Amino-4-hydroxy-6-hydroxymethyl-7,8-dihydropteridine + glycolaldehyde  (cytosol)
   Genes: Shewanella_baltica_S14_bc11__testmultiplegenomes.RAST.CDS.3357

17. 2-amino-4-hydroxy-6-hydroxymethyldihydropteridine diphosphokinase (HPPK)
   2-Amino-4-hydroxy-6-hydroxymethyl-7,8-dihydropteridine + ATP → 2-Amino-4-hydroxy-6-hydroxymethyl-7,8-dihydropteridine diphosphate + AMP + H+  (cytosol)
   Genes: Shewanella_baltica_S14_bc11__testmultiplegenomes.RAST.CDS.3356 or Shewanella_baltica_S14_bc11__testmultiplegenomes.RAST.CDS.3746

18. 5-Formethyltetrahydrofolate Cyclo-Ligase (FTHFCL), EC 6.3.3.2
   5-formyltetrahydrofolate(2-) + ATP → ADP + 5,10-Methenyltetrahydrofolate + phosphate  (cytosol)
   Genes: Shewanella_baltica_S14_bc11__testmultiplegenomes.RAST.CDS.684

19. methylenetetrahydrofolate reductase NADPH2 (METFR)
   5-Methyltetrahydrofolate + NADP+ ⇌ 2 H+ + 5,10-Methylenetetrahydrofolate + NADPH  (cytosol)
   Genes: Shewanella_baltica_S14_bc11__testmultiplegenomes.RAST.CDS.4023

20. GTP 7, 8-8, 9-Dihydrolase (r0120), EC 3.5.4.16
   GTP + H2O → Formamidopyrimidine nucleoside triphosphate  (cytosol)
   Genes: Shewanella_baltica_S14_bc11__testmultiplegenomes.RAST.CDS.4198

21. Formamidopyrimidine Nucleoside Triphosphate 7, 8-8, 9-Dihydrolase (r0775), EC 3.5.4.16
   Formamidopyrimidine nucleoside triphosphate + H2O → 2,5-Diaminopyrimidine nucleoside triphosphate + Formate + H+  (cytosol)
   Genes: Shewanella_baltica_S14_bc11__testmultiplegenomes.RAST.CDS.4198

22. GTP 7, 8-8, 9-Dihydrolase (r0777), EC 3.5.4.16
   2,5-Diaminopyrimidine nucleoside triphosphate → 2,5-Diamino-6-(5-triphosphoryl-3,4-trihydroxy-2-oxopentyl)- amino-4-oxopyrimidine  (cytosol)
   Genes: Shewanella_baltica_S14_bc11__testmultiplegenomes.RAST.CDS.4198

23. 2-Amino-4-Hydroxy-6- (Erythro-1, 2, 3-Trihydroxypropyl) Dihydropteridine Triphosphate 7, 8-8, 9-Dihydrolase (r0708), EC 3.5.4.16
   7,8-dihydroneopterin 3-triphosphate(4-) + H2O → 2,5-Diamino-6-(5-triphosphoryl-3,4-trihydroxy-2-oxopentyl)- amino-4-oxopyrimidine  (cytosol)
   Genes: (Shewanella_baltica_S14_bc11__testmultiplegenomes.RAST.CDS.1975 or Shewanella_baltica_S14_bc11__testmultiplegenomes.RAST.CDS.1974) or Shewanella_baltica_S14_bc11__testmultiplegenomes.RAST.CDS.4198

Genes: Shewanella_baltica_S14_bc11__testmultiplegenomes.RAST.CDS.1983, Shewanella_baltica_S14_bc11__testmultiplegenomes.RAST.CDS.2510, Shewanella_baltica_S14_bc11__testmultiplegenomes.RAST.CDS.601, Shewanella_baltica_S14_bc11__testmultiplegenomes.RAST.CDS.2521, Shewanella_baltica_S14_bc11__testmultiplegenomes.RAST.CDS.3940, Shewanella_baltica_S14_bc11__testmultiplegenomes.RAST.CDS.3779, Shewanella_baltica_S14_bc11__testmultiplegenomes.RAST.CDS.4372, Shewanella_baltica_S14_bc11__testmultiplegenomes.RAST.CDS.3941, Shewanella_baltica_S14_bc11__testmultiplegenomes.RAST.CDS.2421, Shewanella_baltica_S14_bc11__testmultiplegenomes.RAST.CDS.735, Shewanella_baltica_S14_bc11__testmultiplegenomes.RAST.CDS.683, Shewanella_baltica_S14_bc11__testmultiplegenomes.RAST.CDS.3522, Shewanella_baltica_S14_bc11__testmultiplegenomes.RAST.CDS.1618, Shewanella_baltica_S14_bc11__testmultiplegenomes.RAST.CDS.1617, Shewanella_baltica_S14_bc11__testmultiplegenomes.RAST.CDS.3357, Shewanella_baltica_S14_bc11__testmultiplegenomes.RAST.CDS.1089, Shewanella_baltica_S14_bc11__testmultiplegenomes.RAST.CDS.3746, Shewanella_baltica_S14_bc11__testmultiplegenomes.RAST.CDS.3356, Shewanella_baltica_S14_bc11__testmultiplegenomes.RAST.CDS.1166, Shewanella_baltica_S14_bc11__testmultiplegenomes.RAST.CDS.684, Shewanella_baltica_S14_bc11__testmultiplegenomes.RAST.CDS.3076, Shewanella_baltica_S14_bc11__testmultiplegenomes.RAST.CDS.553, Shewanella_baltica_S14_bc11__testmultiplegenomes.RAST.CDS.4023, Shewanella_baltica_S14_bc11__testmultiplegenomes.RAST.CDS.2912, Shewanella_baltica_S14_bc11__testmultiplegenomes.RAST.CDS.2764, Shewanella_baltica_S14_bc11__testmultiplegenomes.RAST.CDS.4198, Shewanella_baltica_S14_bc11__testmultiplegenomes.RAST.CDS.1975, Shewanella_baltica_S14_bc11__testmultiplegenomes.RAST.CDS.1974